miCZ_H (jdtibochab/sensitivityAnalysis): Urea degradation
Organism: an organism or community that the file does not name
3 reactions and 2 genes.

1. allophanate hydrolase, mitochondria, EC 3.5.1.54
   Allophanate + 3 H+ + H2O => 2 CO2 + 2 Ammonium  (mitochondria)
   Genes: maker_Scaffold_1936-snap-gene-0.28

2. urea carboxylase, EC 6.3.4.6
   ATP + Bicarbonate + Urea => ADP + Allophanate + 2 H+ + Phosphate  (cytoplasm)
   Genes: augustus_masked_Scaffold_805-abinit-gene-0.15

3. allophanate hydrolase, EC 3.5.1.54
   Allophanate + 3 H+ + H2O => 2 CO2 + 2 Ammonium  (cytoplasm)
   Genes: maker_Scaffold_1936-snap-gene-0.28